Pathway: Phenylalanine metabolism - Rhodopseudomonas palustris CGA009
KEGG pathway rpa00360
Organism: Rhodopseudomonas palustris CGA009 (Prokaryotes > Bacteria > Alphaproteobacteria > Rhodopseudomonas)
Projected from a reference pathway through KEGG orthologs, so not all of it need apply to this organism.
Class: Metabolism > Amino acid metabolism

[Phenylacetate degradation, phenylaxetate => acetyl-CoA/succinyl-CoA (module M00878, partly present)]
Step 1: Phenylacetic acid => Phenylacetyl-CoA. ATP + Phenylacetic acid + CoA <=> AMP + Diphosphate + Phenylacetyl-CoA (R02539, EC 6.2.1.30). Catalysed by phenylacetate-CoA ligase: TX73_006310, TX73_007335, paaF (TX73_008865).
Step 2: Phenylacetyl-CoA => 2-(1,2-Epoxy-1,2-dihydrophenyl)acetyl-CoA. Phenylacetyl-CoA + Oxygen + NADPH + H+ <=> 2-(1,2-Epoxy-1,2-dihydrophenyl)acetyl-CoA + H2O + NADP+ (R09838, EC 1.14.13.149). Catalysed by ring-1,2-phenylacetyl-CoA epoxidase subunit PaaA: paaA (TX73_019510); ring-1,2-phenylacetyl-CoA epoxidase subunit PaaB: paaB (TX73_019505); ring-1,2-phenylacetyl-CoA epoxidase subunit PaaC: paaC (TX73_019500); ring-1,2-phenylacetyl-CoA epoxidase subunit PaaD: paaJ (TX73_019495); ring-1,2-phenylacetyl-CoA epoxidase subunit PaaE: paaK (TX73_019490).
Step 3: 2-(1,2-Epoxy-1,2-dihydrophenyl)acetyl-CoA <=> 2-Oxepin-2(3H)-ylideneacetyl-CoA (R09837, EC 5.3.3.18). Catalysed by 2-(1,2-epoxy-1,2-dihydrophenyl)acetyl-CoA isomerase: TX73_002510, TX73_009040.
Step 4: 2-Oxepin-2(3H)-ylideneacetyl-CoA => 3-Oxo-5,6-dehydrosuberyl-CoA semialdehyde. 2-Oxepin-2(3H)-ylideneacetyl-CoA + H2O <=> 3-Oxo-5,6-dehydrosuberyl-CoA semialdehyde (R09836, EC 3.3.2.12). Catalysed by oxepin-CoA hydrolase / 3-oxo-5,6-dehydrosuberyl-CoA semialdehyde dehydrogenase: paaZ (TX73_008875).
Step 5: 3-Oxo-5,6-dehydrosuberyl-CoA semialdehyde => 3-Oxo-5,6-dehydrosuberyl-CoA. 3-Oxo-5,6-dehydrosuberyl-CoA semialdehyde + NADP+ + H2O <=> 3-Oxo-5,6-dehydrosuberyl-CoA + NADPH + H+ (R09820, EC 1.2.1.91). Catalysed by oxepin-CoA hydrolase / 3-oxo-5,6-dehydrosuberyl-CoA semialdehyde dehydrogenase: paaZ.
Step 6: 3-Oxo-5,6-dehydrosuberyl-CoA => 5-Carboxy-2-pentenoyl-CoA. 3-Oxo-5,6-dehydrosuberyl-CoA + CoA <=> 5-Carboxy-2-pentenoyl-CoA + Acetyl-CoA (R09839, EC 2.3.1.223). Catalysed by 2-(1,2-epoxy-1,2-dihydrophenyl)acetyl-CoA isomerase: TX73_002510, TX73_009040.
Step 7: 5-Carboxy-2-pentenoyl-CoA => (3S)-3-Hydroxyadipyl-CoA. 5-Carboxy-2-pentenoyl-CoA + H2O <=> (3S)-3-Hydroxyadipyl-CoA (R06942, EC 4.2.1.17). Catalysed by enoyl-CoA hydratase: TX73_009315.
Step 8: (3S)-3-Hydroxyadipyl-CoA => 3-Oxoadipyl-CoA. (3S)-3-Hydroxyadipyl-CoA + NAD+ <=> 3-Oxoadipyl-CoA + NADH + H+ (R06941, EC 1.1.1.157). Catalysed by 3-hydroxybutyryl-CoA dehydrogenase: TX73_024670.
Step 9: 3-Oxoadipyl-CoA => Succinyl-CoA. Reaction R00829. No gene is listed for this step.

[Further reactions]
- trans-Cinnamate => cis-3-(3-Carboxyethenyl)-3,5-cyclohexadiene-1,2-diol. trans-Cinnamate + Oxygen + NADH + H+ <=> cis-3-(3-Carboxyethenyl)-3,5-cyclohexadiene-1,2-diol + NAD+ (R06783, EC 1.14.12.19). Catalysed by 3-phenylpropionate/trans-cinnamate dioxygenase ferredoxin reductase component: TX73_019580.
- trans-3-Hydroxycinnamate => trans-2,3-Dihydroxycinnamate. trans-3-Hydroxycinnamate + Oxygen + NADH + H+ <=> trans-2,3-Dihydroxycinnamate + H2O + NAD+ (R06787, EC 1.14.13.127). Catalysed by 3-(3-hydroxy-phenyl)propionate hydroxylase: TX73_024300.
- 3-(3-Hydroxyphenyl)propanoic acid => 3-(2,3-Dihydroxyphenyl)propanoate. 3-(3-Hydroxyphenyl)propanoic acid + Oxygen + NADH + H+ <=> 3-(2,3-Dihydroxyphenyl)propanoate + H2O + NAD+ (R06786, EC 1.14.13.127). Catalysed by 3-(3-hydroxy-phenyl)propionate hydroxylase: TX73_024300.
- Phenylpropanoate => cis-3-(Carboxy-ethyl)-3,5-cyclo-hexadiene-1,2-diol. Phenylpropanoate + Oxygen + NADH + H+ <=> cis-3-(Carboxy-ethyl)-3,5-cyclo-hexadiene-1,2-diol + NAD+ (R06782, EC 1.14.12.19). Catalysed by 3-phenylpropionate/trans-cinnamate dioxygenase ferredoxin reductase component: TX73_019580.
- Phenylacetyl-CoA => Phenylacetic acid. Phenylacetyl-CoA + H2O <=> Phenylacetic acid + CoA (R09840, EC 3.1.2.-). Catalysed by acyl-CoA thioesterase: paaI (TX73_008870).
- Phenyllactate <=> Phenylpyruvate. Phenyllactate + NAD+ <=> Phenylpyruvate + NADH + H+ (R01370, EC 1.1.1.237). Catalysed by hydroxycarboxylate dehydrogenase B: TX73_019450.
- Phenylpyruvate <=> L-Phenylalanine. L-Phenylalanine + 2-Oxoglutarate <=> Phenylpyruvate + L-Glutamate (R00694, EC 2.6.1.1, 2.6.1.9). Catalysed by aspartate aminotransferase: TX73_022440; histidinol-phosphate aminotransferase: hisC (TX73_023035).
- Phenylpyruvate => 2-Hydroxyphenylacetate. Phenylpyruvate + Oxygen <=> 2-Hydroxyphenylacetate + CO2 (R01372, EC 1.13.11.27). Catalysed by 4-hydroxyphenylpyruvate dioxygenase: hppD (TX73_000025).
- D-Phenylalanine <=> Phenylpyruvate. D-Phenylalanine + 2-Oxoglutarate <=> Phenylpyruvate + D-Glutamate (R01582, EC 2.6.1.21). Catalysed by D-alanine transaminase: TX73_013435.
- 2-Phenylacetamide => Phenylacetic acid. 2-Phenylacetamide + H2O <=> Phenylacetic acid + Ammonia (R02540, EC 3.5.1.4). Catalysed by amidase: TX73_008750, TX73_008920, TX73_017805, TX73_018805.
- L-Phenylalanine => N-Acetyl-L-phenylalanine. Acetyl-CoA + L-Phenylalanine <=> CoA + N-Acetyl-L-phenylalanine (R00693, EC 2.3.1.53). Catalysed by L-phenylalanine/L-methionine N-acetyltransferase: TX73_012290.
- L-Phenylalanine => 2-Phenylacetamide. L-Phenylalanine + Oxygen <=> 2-Phenylacetamide + CO2 (R00698, EC 1.11.1.21). Catalysed by catalase-peroxidase: katG (TX73_002230).
- L-Phenylalanine => Phenethylamine. L-Phenylalanine <=> Phenethylamine + CO2 (R00699, EC 4.1.1.28). Catalysed by aromatic-L-amino-acid/L-tryptophan decarboxylase: TX73_023110.
- Phenethylamine <=> Phenylacetaldehyde. Phenethylamine + Oxygen + H2O <=> Phenylacetaldehyde + Ammonia + Hydrogen peroxide (R02613, EC 1.4.3.4). Catalysed by monoamine oxidase: TX73_002125.
- Phenyllactate <=> Phenylpyruvate. Phenyllactate + NADP+ <=> Phenylpyruvate + NADPH + H+ (R01371, EC 1.1.1.237). Catalysed by hydroxycarboxylate dehydrogenase B: TX73_019450.

[Compounds on the reference map, across all species]
Pyruvate; Acetyl-CoA; Succinate; L-Phenylalanine; L-Tyrosine; Acetaldehyde; Succinyl-CoA; Fumarate; Phenylpyruvate; trans-Cinnamate; Benzoyl-CoA; Phenylacetyl-CoA; 2-Hydroxy-2,4-pentadienoate; Phenylacetaldehyde; 4-Hydroxyphenylacetate; 3-(2-Hydroxyphenyl)propanoate; trans-2-Hydroxycinnamate; alpha-Oxo-benzeneacetic acid; 3-Oxoadipyl-CoA; D-Phenylalanine; 2-Phenylacetamide; 2-Hydroxy-3-phenylpropenoate; N-Acetyl-L-phenylalanine; 4-Hydroxy-2-oxopentanoate; 3-(2,3-Dihydroxyphenyl)propanoate; Phenylacetylglutamine; 2-Hydroxy-6-oxonona-2,4-diene-1,9-dioate; Phenethylamine; 3-Hydroxyphenylacetate; Phenylacetylglycine; Phenyllactate; Phenylpropanoate; 2-Hydroxyphenylacetate; Phenylethyl alcohol; 2,6-Dihydroxyphenylacetate; Phenylacetic acid; 3-(3-Hydroxyphenyl)propanoic acid; cis-3-(Carboxy-ethyl)-3,5-cyclo-hexadiene-1,2-diol; trans-3-Hydroxycinnamate; cis-3-(3-Carboxyethenyl)-3,5-cyclohexadiene-1,2-diol; trans-2,3-Dihydroxycinnamate; 2-Hydroxy-6-ketononatrienedioate; 5-Carboxy-2-pentenoyl-CoA; (3S)-3-Hydroxyadipyl-CoA; Phenylglyoxylyl-CoA; 3-Oxo-5,6-dehydrosuberyl-CoA; 3-Oxo-5,6-dehydrosuberyl-CoA semialdehyde; 2-Oxepin-2(3H)-ylideneacetyl-CoA; 2-(1,2-Epoxy-1,2-dihydrophenyl)acetyl-CoA

[Related pathways]
- Glycolysis / Gluconeogenesis; Citrate cycle (TCA cycle); Tyrosine metabolism; Benzoate degradation; Phenylalanine, tyrosine and tryptophan biosynthesis; Styrene degradation
